726.440 (emmamglass/PATHGENN): Cyanoamino acid metabolism
Organism: Haemophilus haemolyticus
3 reactions and 3 genes.
The model file names no subsystems; reactions are grouped by the subsystem or pathway that their identifiers have in BiGG, VMH, KEGG or MetaCyc, so a group may be only a fragment of its pathway.
Identifiers like noa:BKM31_32915 are KEGG genes, often of other species, which seem to stand in for this genome's matching genes.

reaction | equation | compartment | EC | gene rule | PMID
rxn15343_c: (R)-Prunasin beta-D-glucohydrolase | H2O + (R)-Prunasin <=> Mandelonitrile + ALPHA-D-GLUCOSE | cytosol | 3.2.1.118 | noa:BKM31_32915 or now:GBF35_11770 | -
rxn15387_c: amygdalin beta-glucosidase | (R)-Prunasin + ALPHA-D-GLUCOSE <=> (R)-Amygdalin + H2O | cytosol | 3.2.1.117 | noa:BKM31_32915 or now:GBF35_11770 | -
rxn02791_c: (5-Glutamyl)-peptide:amino-acid 5-glutamyltransferase | L-3-Cyanoalanine + L-Glutamate <=> gamma-Glutamyl-beta-cyanoalanine + H2O | cytosol | 2.3.2.2 | hpaz:K756_11830 | -

Genes: noa:BKM31_32915, now:GBF35_11770, hpaz:K756_11830